Cardiolipin Biosynthesis CL(14:0/18:0/18:1(11Z)/22:1(11Z)) (SMP0008388, PW009246)

Organism: Saccharomyces cerevisiae
Category: Metabolite Pathway / Metabolic

Summary
The biosynthesis of cardiolipin (CL) begins in the endoplasmic reticulum. Glycerone phosphate interacts with an NADPH resulting in the release of NADP and glycerol 3-phosphate. Glycerol 3-phosphate reacts with glycerol-3-phosphate O-acyltransferase resulting in the release of 1-acyl-sn-glycerol 3-phosphate (lysophosphatidic acid or LysoPA). The resulting compound reacts with an acyl-CoA via lysophosphatidate acyltransferase, resulting in the release of a phosphatidic acid (PA or 1,2-diacyl-sn-glycerol 3-phosphate). Phosphatidic acid is transported to the mitochondrial outer membrane. Once in, it gets transported into the mitochondrial inner membrane. The phosphatidic acid reacts with cytidine triphosphate through a phosphatidate cytidyltransferase resulting in the release of a CDP-diacylglycerol (CDP-DG). The resulting compound reacts with a glycerol 3-phosphate through a CDP-diacylglycerol-glycerol-3-phosphate 3-phosphatidyltransferase resulting in the release of cytidine monophosphate and phosphatidylglycerophosphate (PGP). PGP reacts with phosphatidylglycerophosphatase GEP4 resulting in the release of phosphatidylglycerol (PG). PG reacts with a CDP-DG through a cardiolipin synthase resulting in the release of CL and cytidine monophosphate. Cardiolipin remodelling begins with the removal of an acyl chain to form 1-monolysocardiolipin (1-MLCL) via the lipase Cld1p. This is followed by the enzyme Taz1p transferring an acyl chain from a phospholipid (e.g. phosphatidylcholine) to reform cardiolipin.

Proteins
Glycerol-3-phosphate O-acyltransferase 2 (GPT2, P36148); Glycerol-3-phosphate O-acyltransferase 1 (SCT1, P32784); acyl-CoA:lyso-phospholipid acyltransferase (ALE1, Q08548); Probable 1-acyl-sn-glycerol-3-phosphate acyltransferase (SLC1, P33333); Lipase 4 (TGL4, P36165); Lysophosphatidic acid:oleoyl-CoA acyltransferase 1 (LOA1, Q06508); Lipase 5 (TGL5, Q12043); CDP-diacylglycerol--glycerol-3-phosphate 3-phosphatidyltransferase (PGS1, P25578); Phosphatidate cytidylyltransferase, mitochondrial (TAM41, P53230); Phosphatidylglycerophosphatase GEP4, mitochondrial (GEP4, P38812); Protein UPS1, mitochondrial (UPS1, Q05776); Mitochondrial distribution and morphology protein 34 (MDM34, P53083); Phosphatidate cytidylyltransferase (CDS1, P38221); Mitochondrial distribution and morphology protein 35 (MDM35, O60200); Maintenance of mitochondrial morphology protein 1 (MMM1, P41800); Mitochondrial distribution and morphology protein 10 (MDM10, P18409); Mitochondrial distribution and morphology protein 12 (MDM12, Q92328); Cardiolipin synthase (CMP-forming) (CRD1, Q07560); lipase Cldp1 (CENPK1137D_3078, N1P9W4); transacylase Taz1p (CENPK1137D_1833, N1NWI7)

Metabolites
(2E)-Hexadecenoyl-CoA; 1-MLCL(0:0/16:0/16:0/16:0); 1-palmitoylglycerol 3-phosphate; 2-MLCL(16:0/16:0/16:0/0:0); CDP-DG(14:0/18:0); CDP-DG(16:0/16:0); CL(14:0/18:0/18:1(11Z)/22:1(11Z)); Coenzyme A; Cytidine monophosphate; Cytidine triphosphate; Glycerol 3-phosphate; Glycerone phosphate; Hydrogen Ion; NADP; NADPH; PA(14:0/18:0); PG(14:0/18:0); PGP(14:0/18:0); Palmityl-CoA; Phosphate; Pyrophosphate; Water

Reactions and transport
1. Hydrogen Ion + Glycerone phosphate + NADPH => NADP + Glycerol 3-phosphate
2. (2E)-Hexadecenoyl-CoA + Glycerol 3-phosphate => Coenzyme A + 1-palmitoylglycerol 3-phosphate; enzyme: Glycerol-3-phosphate O-acyltransferase (GPT2, SCT1)
3. Palmityl-CoA + 1-palmitoylglycerol 3-phosphate => Coenzyme A + PA(14:0/18:0); enzyme: oleoyl-CoA: lysophosphatidate acyltransferase (LOA1, ALE1, TGL4, SLC1, TGL5)
4. Transport: PA(14:0/18:0) [Mitochondrial Outer Membrane] => PA(14:0/18:0) [Inner Membrane]; transporter: Ups1/Mdm35p heterodimer (UPS1, MDM35)
5. Transport: PA(14:0/18:0) [Endoplasmic Reticulum] => PA(14:0/18:0) [Mitochondrial Outer Membrane]; transporter: ERMES COMPLEX (MMM1, MDM12, MDM10, MDM34)
6. Cytidine triphosphate + Hydrogen Ion + PA(14:0/18:0) => CDP-DG(14:0/18:0) + Pyrophosphate; enzyme: Phosphatidate cytidylyltransferase (CDS1, TAM41); EC 2.7.7.41
7. CDP-DG(14:0/18:0) + Glycerol 3-phosphate => Cytidine monophosphate + Hydrogen Ion + PGP(14:0/18:0); enzyme: CDP-diacylglycerol--glycerol-3-phosphate 3-phosphatidyltransferase (PGS1); EC 2.7.8.5
8. Water + PGP(14:0/18:0) => PG(14:0/18:0) + Phosphate; enzyme: Phosphatidylglycerophosphatase GEP4, mitochondrial (GEP4); EC 3.1.3.27
9. PG(14:0/18:0) + CDP-DG(16:0/16:0) => Cytidine monophosphate + CL(14:0/18:0/18:1(11Z)/22:1(11Z)) + Hydrogen Ion; enzyme: Cardiolipin synthase (CMP-forming) (CRD1); EC 2.7.8.41
10. CL(14:0/18:0/18:1(11Z)/22:1(11Z)) => CL(14:0/18:0/18:1(11Z)/22:1(11Z)) (the change is not specified)
11. CL(14:0/18:0/18:1(11Z)/22:1(11Z)) => 1-MLCL(0:0/16:0/16:0/16:0); enzyme: lipase Cldp1 (CENPK1137D_3078)
12. 1-MLCL(0:0/16:0/16:0/16:0) => 2-MLCL(16:0/16:0/16:0/0:0)
13. 2-MLCL(16:0/16:0/16:0/0:0) => 2-MLCL(16:0/16:0/16:0/0:0) (the change is not specified)
14. 2-MLCL(16:0/16:0/16:0/0:0) => CL(14:0/18:0/18:1(11Z)/22:1(11Z)); enzyme: transacylase Taz1p (CENPK1137D_1833)

References
PMID 8196651, PMID 7961476, PMID 15210723, PMID 7476212, PMID 8789261, PMID 9169874, PMID 11544256, PMID 8196765, PMID 24374639, PMID 7608137, PMID 1332308, PMID 8972579, PMID 8203164